AGORA2 Enterococcus faecium 9830091 5: Vitamin B2 metabolism
Organism: Enterococcus faecium 9830091 5
4 reactions and 7 genes.

- 4 Fe2+ + 4 H+ + O2 → 4 Fe3+ + 2 H2O in the cytosol. Ferroxidase (EC 1.16.3.1), encoded by SGG_RS15860 or SGG_RS04715 or SGG_RS05660.
- ATP + GTP → AMP + Guanosine 3-diphosphate 5-triphosphate + H+ in the cytosol. GTP diphosphokinase (EC 2.7.6.5), encoded by (SGG_RS11770 or SGG_RS16640) or SGG_RS11875.
- ATP + Riboflavin → ADP + FMN + H+ in the cytosol. Riboflavin Kinase (EC 2.7.1.26), encoded by 1157433.3.787_17_19.peg.
- ATP + FMN + H+ → FAD + Diphosphate in the cytosol. FMN Adenylyltransferase (EC 2.7.7.2), encoded by 1157433.3.787_17_19.peg.